Alanine, aspartate and glutamate metabolism in Flavobacterium branchiophilum FL-15
Subsystem of KBase model GCF_000253275.1, a genome-scale metabolic model of Flavobacterium branchiophilum FL-15. It holds 12 reactions and 20 genes.
The model file names no subsystems; reactions are grouped by the subsystem or pathway that their identifiers have in BiGG, VMH, KEGG or MetaCyc, so a group may be only a fragment of its pathway.

reaction | equation | compartment | EC | gene rule | PMID
rxn00503_c0: (S)-1-pyrroline-5-carboxylate:NAD+ oxidoreductase | 2 H2O + NAD + 1-Pyrroline-5-carboxylate ⇌ NADH + L-Glutamate + H+ | cytosol | 1.5.1.12 | FBFL15_RS02825 | -
rxn00555_c0: L-glutamine:D-fructose-6-phosphate isomerase (deaminating) | L-Glutamine + D-fructose-6-phosphate ⇌ L-Glutamate + D-Glucosamine phosphate | cytosol | 2.6.1.16 | FBFL15_RS14045 | -
rxn00187_c0: L-Glutamate:ammonia ligase (ADP-forming) | ATP + NH3 + L-Glutamate → ADP + Phosphate + L-Glutamine + H+ | cytosol | 6.3.1.2 | FBFL15_RS07245 | -
rxn00416_c0: L-aspartate:L-glutamine amido-ligase (AMP-forming) | H2O + ATP + L-Aspartate + L-Glutamine → PPi + AMP + L-Glutamate + 2 H+ + L-Asparagine | cytosol | 6.3.5.4 | FBFL15_RS07250 and FBFL15_RS04460 and FBFL15_RS05250 | -
rxn00184_c0: L-Glutamate:NADP+ oxidoreductase (deaminating) | H2O + NADP + L-Glutamate ⇌ NADPH + NH3 + 2-Oxoglutarate + H+ | cytosol | 1.4.1.3, 1.4.1.4 | FBFL15_RS13975 | -
rxn00260_c0: L-Aspartate:2-oxoglutarate aminotransferase | 2-Oxoglutarate + L-Aspartate ⇌ L-Glutamate + Oxaloacetate | cytosol | 2.6.1.1 | FBFL15_RS00890 and FBFL15_RS06585 and FBFL15_RS03235 and FBFL15_RS13395 and FBFL15_RS09570 | -
rxn00085_c0: L-Glutamate:NADP+ oxidoreductase (transaminating) | NADP + 2 L-Glutamate ⇌ NADPH + 2-Oxoglutarate + L-Glutamine + H+ | cytosol | 1.4.1.13 | FBFL15_RS09965 and FBFL15_RS09970 | -
rxn00508_c0: Succinate-semialdehyde:NAD+ oxidoreductase | H2O + NAD + 4-Oxobutanoate → NADH + Succinate + 2 H+ | cytosol | 1.2.1.16, 1.2.1.24 | FBFL15_RS05375 | -
rxn00278_c0: L-Alanine:NAD+ oxidoreductase (deaminating) | H2O + NAD + L-Alanine ⇌ NADH + NH3 + Pyruvate + H+ | cytosol | 1.4.1.1 | FBFL15_RS13705 and FBFL15_RS04755 | -
rxn01434_c0: L-Citrulline:L-aspartate ligase (AMP-forming) | ATP + L-Aspartate + Citrulline ⇌ PPi + AMP + 2 H+ + L-Argininosuccinate | cytosol | 6.3.4.5 | FBFL15_RS10435 | -
rxn00802_c0: 2-(Nomega-L-arginino)succinate arginine-lyase (fumarate-forming) | L-Argininosuccinate ⇌ L-Arginine + Fumarate | cytosol | 4.3.2.1 | FBFL15_RS10475 | -
rxn00347_c0: L-Aspartate ammonia-lyase | L-Aspartate ⇌ NH3 + Fumarate | cytosol | 3.5.1.38, 4.3.1.1 | FBFL15_RS15455 | -

Genes: FBFL15_RS07250, FBFL15_RS04460, FBFL15_RS05250, FBFL15_RS10475, FBFL15_RS14045, FBFL15_RS02825, FBFL15_RS05375, FBFL15_RS07245, FBFL15_RS13975, FBFL15_RS13705, FBFL15_RS04755, FBFL15_RS00890, FBFL15_RS06585, FBFL15_RS03235, FBFL15_RS13395, FBFL15_RS09570, FBFL15_RS10435, FBFL15_RS09965, FBFL15_RS09970, FBFL15_RS15455